filtered-Reactions.tbl (DriesClose/Validation-PaRMMoSaHN): (R)- and (S)-3-hydroxybutanoate biosynthesis (engineered)
Organism: an organism or community that the file does not name
11 reactions and 3 genes.

1. Acetyl-CoA:acetyl-CoA C-acetyltransferase (rxn00178_c0), EC 2.3.1.16, 2.3.1.9
   2 Acetyl-CoA ⇌ CoA + Acetoacetyl-CoA  (cytosol)
   Genes: KDHFCO_04870 or KDHFCO_10185

2. (R)-3-Hydroxybutanoyl-CoA:NADP+ oxidoreductase (rxn01453_c0), EC 1.1.1.36
   H+ + NADPH + Acetoacetyl-CoA → NADP + (R)-3-Hydroxybutanoyl-CoA  (cytosol)
   Genes: KDHFCO_09250

3. (S)-3-Hydroxybutanoyl-CoA:NADP+ oxidoreductase (rxn03861_c0), EC 1.1.1.36
   2 H+ + NADPH + Acetoacetyl-CoA → NADP + 3-Hydroxybutanoyl-CoA  (cytosol)
   Genes: KDHFCO_09250

4. 3_Hydroxybutyryl_CoA_reductase (rxn11381_c0), EC 1.1.1.36
   NAD + M_3_Hydroxybutyryl_CoA ⇌ 2 H+ + NADH + Acetoacetyl-CoA  (cytosol)
   Genes: KDHFCO_09250

5. butanoyl-CoA:acetyl-CoA C-butanoyltransferase (rxn00874_c0), EC 2.3.1.9, 2.3.1.16
   Acetyl-CoA + Butyryl-CoA ⇌ CoA + 3-Oxohexanoyl-CoA  (cytosol)
   Genes: KDHFCO_04870 or KDHFCO_10185

6. (3R)-3-Hydroxyacyl-CoA:NADP+ oxidoreductase (rxn12770_c0), EC 1.1.1.36
   H+ + NADPH + 3-Oxohexanoyl-CoA ⇌ NADP + (R)-Hydroxyhexanoyl-CoA  (cytosol)
   Genes: KDHFCO_09250

7. (3R)-3-Hydroxyacyl-CoA:NADP+ oxidoreductase (rxn06038_c0), EC 1.1.1.36
   NADP + (R)-3-Hydroxyacyl-CoA ⇌ H+ + NADPH + 3-Oxoacyl-CoA  (cytosol)
   Genes: KDHFCO_09250

8. (3R)-3-Hydroxyacyl-CoA:NADP+ oxidoreductase (rxn12767_c0), EC 1.1.1.36
   H+ + NADPH + 3-Oxodecanoyl-CoA ⇌ NADP + (R)-Hydroxydecanoyl-CoA  (cytosol)
   Genes: KDHFCO_09250

9. (R)-Hydroxyacyl-CoA:NADP oxidoreductase (rxn12768_c0), EC 1.1.1.36
   H+ + NADPH + 3-Oxododecanoyl-CoA ⇌ NADP + (R)-3-Hydroxydodecanoyl-CoA  (cytosol)
   Genes: KDHFCO_09250

10. (3R)-3-Hydroxyacyl-CoA:NADP+ oxidoreductase (rxn12769_c0), EC 1.1.1.36
   H+ + NADPH + 3-Oxotetradecanoyl-CoA ⇌ NADP + (R)-3-hydroxytetradecanoyl-coa  (cytosol)
   Genes: KDHFCO_09250

11. (3R)-3-Hydroxyacyl-CoA:NADP+ oxidoreductase (rxn12771_c0), EC 1.1.1.36
   H+ + NADPH + 3-Oxooctanoyl-CoA ⇌ NADP + (R)-Hydroxyoctanoyl-CoA  (cytosol)
   Genes: KDHFCO_09250